A KEGG organism pathway
Organism: Ignicoccus pacificus (Prokaryotes > Archaea > Thermoproteota > Ignicoccus) (part 2 of 2)
The steps and any description are KEGG's general ones. This genome's genes are matched to them by orthology.

Reaction sequence 24 (genes listed for only part of it)
(1) L-Methionine <=> S-Adenosyl-L-methionine. Orthophosphate + Diphosphate + S-Adenosyl-L-methionine <=> ATP + L-Methionine + H2O (R00177, EC 2.5.1.6). Catalysed by S-adenosylmethionine synthetase: IPA_01685.
(2) S-Adenosyl-L-methionine <=> S-Adenosyl-L-homocysteine. S-Adenosyl-L-methionine + DNA cytosine <=> S-Adenosyl-L-homocysteine + 5-Methylcytosine in DNA (R04858, EC 2.1.1.37). Catalysed by DNA (cytosine-5)-methyltransferase 1: IPA_03700.
(3) S-Adenosyl-L-homocysteine <=> L-Homocysteine. S-Adenosyl-L-homocysteine + H2O <=> Adenosine + L-Homocysteine (R00192, EC 3.13.2.1). Catalysed by adenosylhomocysteinase: IPA_04605.
(4) L-Serine + L-Homocysteine <=> L-Cystathionine. Reaction R01290. No gene is listed for this step.

Reaction sequence 25 (genes listed for only part of it)
(1) IMP <=> Xanthosine 5'-phosphate. Reaction R01130. No gene is listed for this step.
(2) Xanthosine 5'-phosphate <=> GMP. ATP + Xanthosine 5'-phosphate + Ammonia <=> AMP + Diphosphate + GMP (R01230, EC 6.3.5.2). Catalysed by GMP synthase (glutamine-hydrolysing): IPA_00365, IPA_06260. Alternatively: ATP + Xanthosine 5'-phosphate + L-Glutamine + H2O <=> AMP + Diphosphate + GMP + L-Glutamate (R01231, EC 6.3.5.2). Catalysed by GMP synthase (glutamine-hydrolysing): IPA_00365, IPA_06260.
(3) GMP <=> GDP. Reaction R00332. No gene is listed for this step.
(4) GDP <=> GTP. ATP + GDP <=> ADP + GTP (R00330, EC 2.7.4.6). Catalysed by nucleoside-diphosphate kinase: IPA_09725.

Reaction sequence 26 (genes listed for only part of it)
(1) D-Fructose 6-phosphate + D-Glyceraldehyde 3-phosphate <=> D-Erythrose 4-phosphate + D-Xylulose 5-phosphate (R01067, EC 2.2.1.1). Catalysed by transketolase: IPA_04030, IPA_08610.
(2) D-Erythrose 4-phosphate + D-Fructose 6-phosphate <=> Sedoheptulose 7-phosphate + D-Glyceraldehyde 3-phosphate. Reaction R08575. No gene is listed for this step.
(3) Sedoheptulose 7-phosphate + D-Glyceraldehyde 3-phosphate <=> D-Ribose 5-phosphate + D-Xylulose 5-phosphate (R01641, EC 2.2.1.1). Catalysed by transketolase: IPA_04030, IPA_08610.
(4) D-Xylulose 5-phosphate <=> D-Ribulose 5-phosphate. Reaction R01529. No gene is listed for this step.
(5) D-Ribulose 5-phosphate <=> D-Ribose 5-phosphate. Reaction R01056 (IPA_05480), as in step 3 of reaction sequence 6.

Reaction sequence 27 (genes listed for only part of it)
(1) L-Aspartate <=> 4-Phospho-L-aspartate. Reaction R00480. No gene is listed for this step.
(2) 4-Phospho-L-aspartate <=> L-Aspartate 4-semialdehyde. L-Aspartate 4-semialdehyde + Orthophosphate + NADP+ <=> 4-Phospho-L-aspartate + NADPH + H+ (R02291, EC 1.2.1.11). Catalysed by aspartate-semialdehyde dehydrogenase: IPA_09580.
(3) L-Aspartate 4-semialdehyde <=> L-Homoserine. Reaction R01773 or R01775. No gene is listed for this step.
(4) L-Homoserine <=> O-Phospho-L-homoserine. ATP + L-Homoserine <=> ADP + O-Phospho-L-homoserine (R01771, EC 2.7.1.39). Catalysed by homoserine kinase: IPA_00700.
(5) O-Phospho-L-homoserine <=> L-Threonine. O-Phospho-L-homoserine + H2O <=> L-Threonine + Orthophosphate (R01466, EC 4.2.3.1). Catalysed by threonine synthase: IPA_09350.

Reaction sequence 28 (genes listed for only part of it)
(1) Pyruvate <=> (R)-2-Methylmalate. Reaction R07399. No gene is listed for this step.
(2) (R)-2-Methylmalate <=> 2-Methylmaleate. (R)-2-Methylmalate <=> 2-Methylmaleate + H2O (R03896, EC 4.2.1.35). Catalysed by 3-isopropylmalate/(R)-2-methylmalate dehydratase large subunit: IPA_04130, IPA_05015; 3-isopropylmalate/(R)-2-methylmalate dehydratase small subunit: IPA_05580, IPA_06485.
(3) 2-Methylmaleate <=> D-erythro-3-Methylmalate. 2-Methylmaleate + H2O <=> D-erythro-3-Methylmalate (R03898, EC 4.2.1.35). Catalysed by 3-isopropylmalate/(R)-2-methylmalate dehydratase large subunit: IPA_04130, IPA_05015; 3-isopropylmalate/(R)-2-methylmalate dehydratase small subunit: IPA_05580, IPA_06485.
(4) D-erythro-3-Methylmalate <=> 2-Oxobutanoate. 2-Oxobutanoate + CO2 + NADH + H+ <=> D-erythro-3-Methylmalate + NAD+ (R00994, EC 1.1.1.85). Catalysed by 3-isopropylmalate dehydrogenase: IPA_01415.

Reaction sequence 29 (genes listed for only part of it)
(1) Chorismate <=> 3-[(1-Carboxyvinyl)oxy]benzoate. Reaction R10666. No gene is listed for this step.
(2) 3-[(1-Carboxyvinyl)oxy]benzoate <=> 6-Amino-6-deoxyfutalosine. S-Adenosyl-L-methionine + 3-[(1-Carboxyvinyl)oxy]benzoate + H2O <=> 6-Amino-6-deoxyfutalosine + L-Methionine + HCO3- (R10667, EC 2.5.1.120). Catalysed by aminodeoxyfutalosine synthase: IPA_03555.
(3) 6-Amino-6-deoxyfutalosine <=> Dehypoxanthine futalosine. Reaction R10668. No gene is listed for this step.
(4) Dehypoxanthine futalosine <=> Cyclic dehypoxanthine futalosine. Dehypoxanthine futalosine + S-Adenosyl-L-methionine <=> Cyclic dehypoxanthine futalosine + 5'-Deoxyadenosine + L-Methionine (R08588, EC 1.21.98.1). Catalysed by cyclic dehypoxanthinyl futalosine synthase: IPA_04930.
(5) Cyclic dehypoxanthine futalosine <=> 1,4-Dihydroxy-6-naphthoate. Cyclic dehypoxanthine futalosine <=> 1,4-Dihydroxy-6-naphthoate + Glycerone (R08589, EC 4.1.99.29). Catalysed by 5,8-dihydroxy-2-naphthoate synthase: IPA_03080.

Reaction sequence 30 (genes listed for only part of it)
(1) D-Fructose 6-phosphate <=> D-Glucosamine 6-phosphate. L-Glutamine + D-Fructose 6-phosphate <=> L-Glutamate + D-Glucosamine 6-phosphate (R00768, EC 2.6.1.16). Catalysed by glutamine---fructose-6-phosphate transaminase (isomerizing): IPA_06985.
(2) D-Glucosamine 6-phosphate <=> alpha-D-Glucosamine 1-phosphate. Reaction R02060. No gene is listed for this step.
(3) alpha-D-Glucosamine 1-phosphate <=> N-Acetyl-alpha-D-glucosamine 1-phosphate. Acetyl-CoA + alpha-D-Glucosamine 1-phosphate <=> CoA + N-Acetyl-alpha-D-glucosamine 1-phosphate (R05332, EC 2.3.1.157). Catalysed by UDP-N-acetylglucosamine diphosphorylase / glucose-1-phosphate thymidylyltransferase / UDP-N-acetylgalactosamine diphosphorylase / glucosamine-1-phosphate N-acetyltransferase / galactosamine-1-phosphate N-acetyltransferase: IPA_00455.
(4) N-Acetyl-alpha-D-glucosamine 1-phosphate <=> UDP-N-acetyl-alpha-D-glucosamine. UTP + N-Acetyl-alpha-D-glucosamine 1-phosphate <=> Diphosphate + UDP-N-acetyl-alpha-D-glucosamine (R00416, EC 2.7.7.23). Catalysed by UDP-N-acetylglucosamine diphosphorylase / glucose-1-phosphate thymidylyltransferase / UDP-N-acetylgalactosamine diphosphorylase / glucosamine-1-phosphate N-acetyltransferase / galactosamine-1-phosphate N-acetyltransferase: IPA_00455.

Reaction sequence 31 (genes listed for only part of it)
(1) D-Fructose 6-phosphate <=> D-Glucosamine 6-phosphate. Reaction R00768 (IPA_06985), as in step 1 of reaction sequence 30.
(2) D-Glucosamine 6-phosphate <=> D-Galactosamine 6-phosphate. Reaction R12220. No gene is listed for this step.
(3) D-Galactosamine 6-phosphate <=> alpha-D-Galactosamine 1-phosphate. Reaction R12221. No gene is listed for this step.
(4) alpha-D-Galactosamine 1-phosphate <=> N-Acetyl-alpha-D-galactosamine 1-phosphate. Acetyl-CoA + alpha-D-Galactosamine 1-phosphate <=> CoA + N-Acetyl-alpha-D-galactosamine 1-phosphate (R12242, EC 2.3.1.276). Catalysed by UDP-N-acetylglucosamine diphosphorylase / glucose-1-phosphate thymidylyltransferase / UDP-N-acetylgalactosamine diphosphorylase / glucosamine-1-phosphate N-acetyltransferase / galactosamine-1-phosphate N-acetyltransferase: IPA_00455.
(5) N-Acetyl-alpha-D-galactosamine 1-phosphate <=> UDP-N-acetyl-D-galactosamine. UTP + N-Acetyl-alpha-D-galactosamine 1-phosphate <=> Diphosphate + UDP-N-acetyl-D-galactosamine (R10183, EC 2.7.7.83). Catalysed by UDP-N-acetylglucosamine diphosphorylase / glucose-1-phosphate thymidylyltransferase / UDP-N-acetylgalactosamine diphosphorylase / glucosamine-1-phosphate N-acetyltransferase / galactosamine-1-phosphate N-acetyltransferase: IPA_00455.

Reaction sequence 32 (genes listed for only part of it)
(1) L-Arginine <=> Agmatine. Reaction R00566. No gene is listed for this step.
(2) Agmatine <=> Putrescine. Reaction R01157. No gene is listed for this step.
(3) New starting compound: S-Adenosyl-L-methionine <=> S-Adenosylmethioninamine. S-Adenosyl-L-methionine + H+ <=> S-Adenosylmethioninamine + CO2 (R00178, EC 4.1.1.50). Catalysed by S-adenosylmethionine decarboxylase: IPA_01460, IPA_09410.
(4) S-Adenosylmethioninamine + Putrescine <=> Spermidine. S-Adenosylmethioninamine + Putrescine <=> 5'-Methylthioadenosine + Spermidine (R01920, EC 2.5.1.16). Catalysed by spermidine synthase: IPA_03145.

Reaction sequence 33 (genes listed for only part of it)
(1) Siroheme <=> 12,18-Didecarboxysiroheme. Reaction R12000. No gene is listed for this step.
(2) 12,18-Didecarboxysiroheme <=> Fe-coproporphyrin III (R12001). Catalysed by Fe-coproporphyrin III synthase: IPA_02105.
(3) Fe-coproporphyrin III <=> Heme. Fe-coproporphyrin III + 2 S-Adenosyl-L-methionine <=> Heme + 2 CO2 + 2 5'-Deoxyadenosine + 2 L-Methionine (R12002, EC 1.3.98.6). Catalysed by AdoMet-dependent heme synthase: IPA_08705.

Further reactions
* Acetoacetyl-[acp] <=> (3R)-3-Hydroxybutanoyl-[acyl-carrier protein]. (3R)-3-Hydroxybutanoyl-[acyl-carrier protein] + NADP+ <=> Acetoacetyl-[acp] + NADPH + H+ (R04533, EC 1.1.1.100). Catalysed by 3-oxoacyl-[acyl-carrier protein] reductase: IPA_00355.
* 3-Oxohexanoyl-[acp] <=> (3R)-3-Hydroxyhexanoyl-[acyl-carrier protein]. (3R)-3-Hydroxyhexanoyl-[acyl-carrier protein] + NADP+ <=> 3-Oxohexanoyl-[acp] + NADPH + H+ (R04953, EC 1.1.1.100). Catalysed by 3-oxoacyl-[acyl-carrier protein] reductase: IPA_00355.
* 3-Oxooctanoyl-[acp] <=> (3R)-3-Hydroxyoctanoyl-[acyl-carrier protein]. (3R)-3-Hydroxyoctanoyl-[acyl-carrier protein] + NADP+ <=> 3-Oxooctanoyl-[acp] + NADPH + H+ (R04536, EC 1.1.1.100). Catalysed by 3-oxoacyl-[acyl-carrier protein] reductase: IPA_00355.
* 3-Oxodecanoyl-[acp] <=> (3R)-3-Hydroxydecanoyl-[acyl-carrier protein]. (3R)-3-Hydroxydecanoyl-[acyl-carrier protein] + NADP+ <=> 3-Oxodecanoyl-[acp] + NADPH (R04534, EC 1.1.1.100). Catalysed by 3-oxoacyl-[acyl-carrier protein] reductase: IPA_00355.
* 3-Oxododecanoyl-[acp] <=> (3R)-3-Hydroxydodecanoyl-[acyl-carrier protein]. (3R)-3-Hydroxydodecanoyl-[acyl-carrier protein] + NADP+ <=> 3-Oxododecanoyl-[acp] + NADPH + H+ (R04964, EC 1.1.1.100). Catalysed by 3-oxoacyl-[acyl-carrier protein] reductase: IPA_00355.
* 3-Oxotetradecanoyl-[acp] <=> (3R)-3-Hydroxytetradecanoyl-[acyl-carrier protein]. (3R)-3-Hydroxytetradecanoyl-[acyl-carrier protein] + NADP+ <=> 3-Oxotetradecanoyl-[acp] + NADPH + H+ (R04566, EC 1.1.1.100). Catalysed by 3-oxoacyl-[acyl-carrier protein] reductase: IPA_00355.
* 3-Oxohexadecanoyl-[acp] <=> (3R)-3-Hydroxypalmitoyl-[acyl-carrier protein]. (3R)-3-Hydroxypalmitoyl-[acyl-carrier protein] + NADP+ <=> 3-Oxohexadecanoyl-[acp] + NADPH + H+ (R04543, EC 1.1.1.100). Catalysed by 3-oxoacyl-[acyl-carrier protein] reductase: IPA_00355.
* 3-Oxohexanoyl-CoA <=> Butanoyl-CoA + Acetyl-CoA. Acetyl-CoA + Butanoyl-CoA <=> CoA + 3-Oxohexanoyl-CoA (R01177, EC 2.3.1.9). Catalysed by acetyl-CoA C-acetyltransferase: IPA_07235.
* 5'-Methylthioadenosine <=> S-Methyl-5-thio-D-ribose 1-phosphate. 5'-Methylthioadenosine + Orthophosphate <=> Adenine + S-Methyl-5-thio-D-ribose 1-phosphate (R01402, EC 2.4.2.28). Catalysed by 5'-methylthioadenosine phosphorylase: IPA_00845, IPA_02600.
* S-Methyl-5-thio-D-ribose 1-phosphate <=> S-Methyl-5-thio-D-ribulose 1-phosphate (R04420, EC 5.3.1.23). Catalysed by methylthioribose-1-phosphate isomerase: IPA_04620.
* Uroporphyrinogen III <=> Precorrin 2. 2 S-Adenosyl-L-methionine + Uroporphyrinogen III <=> 2 S-Adenosyl-L-homocysteine + Precorrin 2 (R03194, EC 2.1.1.107). Catalysed by uroporphyrin-III C-methyltransferase: IPA_09245.
* D-Glyceraldehyde 3-phosphate <=> 3-Phospho-D-glycerate. D-Glyceraldehyde 3-phosphate + H2O + 2 Oxidized ferredoxin <=> 3-Phospho-D-glycerate + 2 H+ + 2 Reduced ferredoxin (R07159, EC 1.2.7.6). Catalysed by glyceraldehyde-3-phosphate dehydrogenase (ferredoxin): IPA_05820.
* L-2-Aminoadipate <=> 2-Oxoadipate. L-2-Aminoadipate + 2-Oxoglutarate <=> 2-Oxoadipate + L-Glutamate (R01939, EC 2.6.1.39). Catalysed by 2-aminoadipate transaminase: IPA_04885.
* Glycine <=> L-Serine. 5,10-Methylenetetrahydrofolate + Glycine + H2O <=> Tetrahydrofolate + L-Serine (R00945, EC 2.1.2.1). Catalysed by glycine hydroxymethyltransferase: IPA_05895.
* 2-Phosphoglycolate <=> Glycolate. 2-Phosphoglycolate + H2O <=> Glycolate + Orthophosphate (R01334, EC 3.1.3.18). Catalysed by phosphoglycolate phosphatase: IPA_08235.
* Glyoxylate + L-Glutamate <=> 2-Oxoglutarate + Glycine. Glycine + 2-Oxoglutarate <=> Glyoxylate + L-Glutamate (R00372, EC 2.6.1.-). Catalysed by 2-aminoadipate transaminase: IPA_04885.
* Glyoxylate <=> Glycine. L-Alanine + Glyoxylate <=> Pyruvate + Glycine (R00369, EC 2.6.1.-). Catalysed by 2-aminoadipate transaminase: IPA_04885.
* 3-Ketoglutaryl-[acp] methyl ester <=> 3-Hydroxyglutaryl-[acp] methyl ester. 3-Ketoglutaryl-[acp] methyl ester + NADPH + H+ <=> 3-Hydroxyglutaryl-[acp] methyl ester + NADP+ (R10116, EC 1.1.1.100). Catalysed by 3-oxoacyl-[acyl-carrier protein] reductase: IPA_00355.
* 3-Ketopimeloyl-[acp] methyl ester <=> 3-Hydroxypimeloyl-[acp] methyl ester. 3-Ketopimeloyl-[acp] methyl ester + NADPH + H+ <=> 3-Hydroxypimeloyl-[acp] methyl ester + NADP+ (R10120, EC 1.1.1.100). Catalysed by 3-oxoacyl-[acyl-carrier protein] reductase: IPA_00355.
* Aminoimidazole ribotide <=> 4-Amino-2-methyl-5-(phosphooxymethyl)pyrimidine. Aminoimidazole ribotide + S-Adenosyl-L-methionine <=> 4-Amino-2-methyl-5-(phosphooxymethyl)pyrimidine + 5'-Deoxyadenosine + L-Methionine + Formate + CO (R03472, EC 4.1.99.17). Catalysed by phosphomethylpyrimidine synthase: IPA_02680.
* 4-Hydroxybenzoate + all-trans-Polyprenyl diphosphate <=> 4-Hydroxy-3-polyprenylbenzoate. all-trans-Polyprenyl diphosphate + 4-Hydroxybenzoate <=> 4-Hydroxy-3-polyprenylbenzoate + Diphosphate (R05000, EC 2.5.1.39). Catalysed by 4-hydroxybenzoate polyprenyltransferase: IPA_00995.
* 4-Hydroxy-3-polyprenylbenzoate <=> 2-Polyprenylphenol. 2-Polyprenylphenol + CO2 <=> 4-Hydroxy-3-polyprenylbenzoate (R04985, EC 4.1.1.98). Catalysed by 4-hydroxy-3-polyprenylbenzoate decarboxylase: IPA_03550; flavin prenyltransferase: IPA_04840.
* O-Succinyl-L-homoserine <=> L-Cystathionine. O-Succinyl-L-homoserine + L-Cysteine <=> L-Cystathionine + Succinate (R03260, EC 2.5.1.48). Catalysed by cystathionine gamma-synthase: IPA_06925.
* L-Homocysteine <=> L-Methionine. 5-Methyltetrahydropteroyltri-L-glutamate + L-Homocysteine <=> Tetrahydropteroyltri-L-glutamate + L-Methionine (R04405, EC 2.1.1.14). Catalysed by 5-methyltetrahydropteroyltriglutamate--homocysteine methyltransferase: IPA_09605, IPA_09610.
* Phenylacetic acid <=> Phenylacetyl-CoA. ATP + Phenylacetic acid + CoA <=> AMP + Diphosphate + Phenylacetyl-CoA (R02539, EC 6.2.1.30). Catalysed by phenylacetate-CoA ligase: IPA_02640.
* Nicotinate D-ribonucleotide <=> Deamino-NAD+. ATP + Nicotinate D-ribonucleotide <=> Diphosphate + Deamino-NAD+ (R03005, EC 2.7.7.1). Catalysed by nicotinamide-nucleotide adenylyltransferase: IPA_04455.
* D-Mannose 6-phosphate <=> D-Mannose 1-phosphate (R01818, EC 5.4.2.8). Catalysed by phosphomannomutase / phosphoglucomutase: IPA_03570.
* Indoleglycerol phosphate <=> Indole. Indoleglycerol phosphate <=> Indole + D-Glyceraldehyde 3-phosphate (R02340, EC 4.2.1.20). Catalysed by tryptophan synthase beta chain: IPA_00325, IPA_08815.
* 3-Methyl-2-oxobutanoic acid <=> 2-Dehydropantoate. 5,10-Methylenetetrahydrofolate + 3-Methyl-2-oxobutanoic acid + H2O <=> Tetrahydrofolate + 2-Dehydropantoate (R01226, EC 2.1.2.11). Catalysed by 3-methyl-2-oxobutanoate hydroxymethyltransferase: IPA_07760.
* (R)-4-Phosphopantoate <=> D-4'-Phosphopantothenate. ATP + (R)-4-Phosphopantoate + beta-Alanine <=> AMP + Diphosphate + D-4'-Phosphopantothenate (R09379, EC 6.3.2.36). Catalysed by 4-phosphopantoate---beta-alanine ligase: IPA_00770.
* D-4'-Phosphopantothenate <=> (R)-4'-Phosphopantothenoyl-L-cysteine. CTP + D-4'-Phosphopantothenate + L-Cysteine <=> CMP + Diphosphate + (R)-4'-Phosphopantothenoyl-L-cysteine (R04231, EC 6.3.2.5). Catalysed by phosphopantothenoylcysteine decarboxylase / phosphopantothenate---cysteine ligase: IPA_05005.
* (R)-4'-Phosphopantothenoyl-L-cysteine <=> Pantetheine 4'-phosphate. (R)-4'-Phosphopantothenoyl-L-cysteine <=> Pantetheine 4'-phosphate + CO2 (R03269, EC 4.1.1.36). Catalysed by phosphopantothenoylcysteine decarboxylase / phosphopantothenate---cysteine ligase: IPA_05005.
* Acetate <=> Acetyl-CoA. ATP + Acetate + CoA <=> AMP + Diphosphate + Acetyl-CoA (R00235, EC 6.2.1.1). Catalysed by acetyl-CoA synthetase: IPA_05465.
* 7,8-Dihydroneopterin 3'-triphosphate <=> 6-Pyruvoyltetrahydropterin. 7,8-Dihydroneopterin 3'-triphosphate <=> 6-Pyruvoyltetrahydropterin + Triphosphate (R04286, EC 4.2.3.12). Catalysed by 6-pyruvoyltetrahydropterin/6-carboxytetrahydropterin synthase: IPA_02380.
* dUTP <=> dUMP. dUTP + H2O <=> dUMP + Diphosphate (R02100, EC 3.6.1.23). Catalysed by dUTP diphosphatase: IPA_03290.
* dTDP <=> dTTP. ATP + dTDP <=> ADP + dTTP (R02093, EC 2.7.4.6). Catalysed by nucleoside-diphosphate kinase: IPA_09725.
* Glycine + NAD+ <=> ADP-5-ethyl-4-methylthiazole-2-carboxylate. NAD+ + Glycine + Hydrogen sulfide <=> Nicotinamide + ADP-5-ethyl-4-methylthiazole-2-carboxylate + 3 H2O (R12026, EC 2.4.2.59). Catalysed by sulfide-dependent adenosine diphosphate thiazole synthase: IPA_05695.
* Chorismate <=> Anthranilate. Chorismate + Ammonia <=> Anthranilate + Pyruvate + H2O (R00985, EC 4.1.3.27). Catalysed by anthranilate synthase component I: IPA_00705; anthranilate synthase component II: IPA_05670.
* Chorismate <=> Anthranilate. Chorismate + L-Glutamine <=> Anthranilate + Pyruvate + L-Glutamate (R00986, EC 4.1.3.27). Catalysed by anthranilate synthase component I: IPA_00705; anthranilate synthase component II: IPA_05670.
* Anthranilate <=> N-(5-Phospho-D-ribosyl)anthranilate. N-(5-Phospho-D-ribosyl)anthranilate + Diphosphate <=> Anthranilate + 5-Phospho-alpha-D-ribose 1-diphosphate (R01073, EC 2.4.2.18). Catalysed by anthranilate phosphoribosyltransferase: IPA_09785.
* Indoleglycerol phosphate <=> L-Tryptophan. L-Serine + Indoleglycerol phosphate <=> L-Tryptophan + D-Glyceraldehyde 3-phosphate + H2O (R02722, EC 4.2.1.20). Catalysed by tryptophan synthase beta chain: IPA_00325, IPA_08815.
* (2R)-3-Sulfolactate <=> 3-Sulfopyruvate. (2R)-3-Sulfolactate + NAD+ <=> 3-Sulfopyruvate + NADH + H+ (R07136, EC 1.1.1.37). Catalysed by malate dehydrogenase: IPA_04010.
* D-Glyceraldehyde <=> D-Glycerate. D-Glyceraldehyde + H2O + Oxidized ferredoxin <=> D-Glycerate + H+ + Reduced ferredoxin (R08571, EC 1.2.7.5). Catalysed by aldehyde:ferredoxin oxidoreductase: IPA_00005, IPA_04775.
* L-Tyrosine <=> 3-(4-Hydroxyphenyl)pyruvate. L-Tyrosine + 2-Oxoglutarate <=> 3-(4-Hydroxyphenyl)pyruvate + L-Glutamate (R00734, EC 2.6.1.9). Catalysed by histidinol-phosphate aminotransferase: IPA_05495.
* L-Aspartate <=> Iminoaspartate. L-Aspartate + NAD+ <=> Iminoaspartate + NADH + H+ (R07410, EC 1.4.1.21). Catalysed by aspartate dehydrogenase: IPA_01770.
* L-Aspartate <=> Iminoaspartate. L-Aspartate + NADP+ <=> Iminoaspartate + NADPH + H+ (R07407, EC 1.4.1.21). Catalysed by aspartate dehydrogenase: IPA_01770.
* Iminoaspartate <=> Quinolinate. Quinolinate + 2 H2O + Orthophosphate <=> Iminoaspartate + Glycerone phosphate (R04292, EC 2.5.1.72). Catalysed by quinolinate synthase: IPA_08225.
* Sulfate <=> Adenylyl sulfate. ATP + Sulfate <=> Diphosphate + Adenylyl sulfate (R00529, EC 2.7.7.4). Catalysed by sulfate adenylyltransferase: IPA_05435.
* Adenylyl sulfate <=> 3'-Phosphoadenylyl sulfate. ATP + Adenylyl sulfate <=> ADP + 3'-Phosphoadenylyl sulfate (R00509, EC 2.7.1.25). Catalysed by adenylylsulfate kinase: IPA_05520.
* 3-Phospho-D-glycerate <=> 3-Phosphonooxypyruvate. 3-Phospho-D-glycerate + NAD+ <=> 3-Phosphonooxypyruvate + NADH + H+ (R01513, EC 1.1.1.95). Catalysed by D-3-phosphoglycerate dehydrogenase / 2-oxoglutarate reductase: IPA_06635.
* Prephenate <=> Phenylpyruvate. Prephenate <=> Phenylpyruvate + H2O + CO2 (R01373, EC 4.2.1.51). Catalysed by prephenate dehydratase: IPA_09395.
* Phenylpyruvate <=> L-Phenylalanine. L-Phenylalanine + 2-Oxoglutarate <=> Phenylpyruvate + L-Glutamate (R00694, EC 2.6.1.9). Catalysed by histidinol-phosphate aminotransferase: IPA_05495.
* alpha-D-Glucose 6-phosphate <=> D-Glucose 1-phosphate. D-Glucose 1-phosphate <=> alpha-D-Glucose 6-phosphate (R00959, EC 5.4.2.2). Catalysed by phosphomannomutase / phosphoglucomutase: IPA_03570.
* L-Arogenate <=> L-Phenylalanine. L-Arogenate <=> L-Phenylalanine + H2O + CO2 (R00691, EC 4.2.1.51). Catalysed by prephenate dehydratase: IPA_09395.
* O-Acetyl-L-serine + Hydrogen sulfide <=> L-Cysteine. O-Acetyl-L-serine + Hydrogen sulfide <=> L-Cysteine + Acetate (R00897, EC 2.5.1.47). Catalysed by cysteine synthase: IPA_07535.
* D-Glucose 1-phosphate <=> D-Glucose 6-phosphate (R08639, EC 5.4.2.2). Catalysed by phosphomannomutase / phosphoglucomutase: IPA_03570.
* Hexadecanoic acid <=> Palmitoyl-CoA. ATP + Hexadecanoic acid + CoA <=> AMP + Palmitoyl-CoA + Diphosphate (R01280, EC 6.2.1.3). Catalysed by long-chain-fatty-acid---CoA ligase: IPA_01710.
* Ubiquinone + NADH + H+ => Ubiquinol + NAD+. Ubiquinone + NADH + H+ + 4 H+ <=> Ubiquinol + NAD+ + 4 H+ (R11945, EC 7.1.1.2). Catalysed by NADH-quinone oxidoreductase subunit B: IPA_00290; NADH-quinone oxidoreductase subunit M: IPA_00280.
* D-Ribose 5-phosphate <=> 5-Phospho-alpha-D-ribose 1-diphosphate. ATP + D-Ribose 5-phosphate <=> AMP + 5-Phospho-alpha-D-ribose 1-diphosphate (R01049, EC 2.7.6.1). Catalysed by ribose-phosphate pyrophosphokinase: IPA_08635.
* D-Ribose 5-phosphate + D-Glyceraldehyde 3-phosphate + L-Glutamine <=> Pyridoxal phosphate. D-Ribose 5-phosphate + D-Glyceraldehyde 3-phosphate + L-Glutamine <=> Pyridoxal phosphate + L-Glutamate + 3 H2O + Orthophosphate (R10089, EC 4.3.3.6). Catalysed by pyridoxal 5'-phosphate synthase pdxS subunit: IPA_06125; pyridoxal 5'-phosphate synthase pdxT subunit: IPA_06315.
* 3-Oxostearoyl-[acp] <=> (3R)-3-Hydroxyoctadecanoyl-[acyl-carrier protein]. 3-Oxostearoyl-[acp] + NADPH + H+ <=> (3R)-3-Hydroxyoctadecanoyl-[acyl-carrier protein] + NADP+ (R07763, EC 1.1.1.100). Catalysed by 3-oxoacyl-[acyl-carrier protein] reductase: IPA_00355.
* L-Glutamate <=> L-Glutamine. L-Glutamine + H2O <=> L-Glutamate + Ammonia (R00256, EC 3.5.1.2, 6.3.5.5). Catalysed by carbamoyl-phosphate synthase large subunit: IPA_04155; carbamoyl-phosphate synthase small subunit: IPA_04160; phosphoribosylformylglycinamidine synthase subunit PurQ / glutaminase: IPA_08545.
* Ammonia <=> Hydroxylamine. Ammonia + NAD+ + H2O <=> Hydroxylamine + NADH + H+ (R00143, EC 1.7.99.1). Catalysed by hydroxylamine reductase: IPA_06185.
* Acetate <=> Acetyl-CoA. ATP + Acetate + CoA <=> ADP + Acetyl-CoA + Orthophosphate (R00229, EC 6.2.1.13). Catalysed by acetate---CoA ligase (ADP-forming) subunit alpha: IPA_08920.
* Acetate <=> Acetyl adenylate. ATP + Acetate <=> Diphosphate + Acetyl adenylate (R00316, EC 6.2.1.1). Catalysed by acetyl-CoA synthetase: IPA_05465.
* Acetyl adenylate <=> Acetyl-CoA. Acetyl adenylate + CoA <=> AMP + Acetyl-CoA (R00236, EC 6.2.1.1). Catalysed by acetyl-CoA synthetase: IPA_05465.
* D-Glutamate <=> D-Glutamine. D-Glutamine + H2O <=> D-Glutamate + Ammonia (R01579, EC 3.5.1.2). Catalysed by phosphoribosylformylglycinamidine synthase subunit PurQ / glutaminase: IPA_08545.
* Itaconate <=> Itaconyl-CoA. ATP + Itaconate + CoA <=> ADP + Orthophosphate + Itaconyl-CoA (R02404, EC 6.2.1.5). Catalysed by succinyl-CoA synthetase alpha subunit: IPA_05345; succinyl-CoA synthetase beta subunit: IPA_05340.
* dGTP <=> dGMP. dGTP + H2O <=> dGMP + Diphosphate (R01855, EC 3.6.1.-). Catalysed by XTP/dITP diphosphohydrolase: IPA_05180.
* GTP <=> dGTP. GTP + Formate <=> dGTP + CO2 + H2O (R11633, EC 1.1.98.6). Catalysed by ribonucleoside-triphosphate reductase (formate): IPA_05335.
* Folinic acid <=> 5,10-Methenyltetrahydrofolate. ATP + Folinic acid + H+ <=> ADP + Orthophosphate + 5,10-Methenyltetrahydrofolate (R02301, EC 6.3.3.2). Catalysed by 5-formyltetrahydrofolate cyclo-ligase: IPA_00835.
* Adenylyl sulfate <=> P1,P4-Bis(5'-adenosyl)tetraphosphate. Adenylyl sulfate + ATP <=> Sulfate + P1,P4-Bis(5'-adenosyl)tetraphosphate (R01618, EC 2.7.7.53). Catalysed by ATP adenylyltransferase: IPA_01590.
* P1,P4-Bis(5'-adenosyl)tetraphosphate <=> ADP. ADP + ATP <=> Orthophosphate + P1,P4-Bis(5'-adenosyl)tetraphosphate (R00126, EC 2.7.7.53). Catalysed by ATP adenylyltransferase: IPA_01590.
* dADP <=> dAMP. ATP + dAMP <=> ADP + dADP (R01547, EC 2.7.4.3). Catalysed by adenylate kinase: IPA_09285.
* ATP <=> dATP. ATP + Formate <=> dATP + CO2 + H2O (R11634, EC 1.1.98.6). Catalysed by ribonucleoside-triphosphate reductase (formate): IPA_05335.
* Hydrogen sulfide <=> Sulfur. Hydrogen sulfide + NAD+ <=> Sulfur + NADH + H+ (R10419, EC 1.8.1.18). Catalysed by CoA-dependent NAD(P)H sulfur oxidoreductase: IPA_07550.
* Hydrogen sulfide <=> Sulfur. Hydrogen sulfide + NADP+ <=> Sulfur + NADPH + H+ (R10438, EC 1.8.1.18). Catalysed by CoA-dependent NAD(P)H sulfur oxidoreductase: IPA_07550.
* 2-Oxobutanoate <=> Propanoyl-CoA. 2 Oxidized ferredoxin + 2-Oxobutanoate + CoA <=> 2 Reduced ferredoxin + Propanoyl-CoA + CO2 + 2 H+ (R01199, EC 1.2.7.1). Catalysed by pyruvate ferredoxin oxidoreductase alpha subunit: IPA_03985; pyruvate ferredoxin oxidoreductase beta subunit: IPA_03990; pyruvate ferredoxin oxidoreductase delta subunit: IPA_03980; 2-oxoisovalerate/pyruvate ferredoxin oxidoreductase gamma subunit: IPA_03975.
* (S)-3-Methyl-2-oxopentanoic acid <=> (S)-2-Methylbutanoyl-CoA. (S)-3-Methyl-2-oxopentanoic acid + CoA + 2 Oxidized ferredoxin <=> (S)-2-Methylbutanoyl-CoA + CO2 + 2 Reduced ferredoxin + H+ (R08567, EC 1.2.7.7). Catalysed by 2-oxoisovalerate/pyruvate ferredoxin oxidoreductase gamma subunit: IPA_03975.
* D-Fructose 1-phosphate <=> Glycerone phosphate. D-Fructose 1-phosphate <=> Glycerone phosphate + D-Glyceraldehyde (R02568, EC 4.1.2.13). Catalysed by fructose 1,6-bisphosphate aldolase/phosphatase: IPA_03340.
* CDP <=> CMP. ATP + CMP <=> ADP + CDP (R00512, EC 2.7.4.25). Catalysed by CMP/dCMP kinase: IPA_09330.
* dCTP <=> dUTP. dCTP + H2O <=> dUTP + Ammonia (R02325, EC 3.5.4.13). Catalysed by dCTP deaminase: IPA_00520.
* dUTP <=> UTP. UTP + Formate <=> dUTP + CO2 + H2O (R11635, EC 1.1.98.6). Catalysed by ribonucleoside-triphosphate reductase (formate): IPA_05335.
* CTP <=> dCTP. CTP + Formate <=> dCTP + CO2 + H2O (R11636, EC 1.1.98.6). Catalysed by ribonucleoside-triphosphate reductase (formate): IPA_05335.
* L-Serine <=> 5,10-Methylenetetrahydromethanopterin. L-Serine + 5,6,7,8-Tetrahydromethanopterin <=> 5,10-Methylenetetrahydromethanopterin + Glycine + H2O (R09099, EC 2.1.2.1). Catalysed by glycine hydroxymethyltransferase: IPA_05895.
* alpha-D-Ribose 1-phosphate <=> D-Ribose 5-phosphate (R01057, EC 5.4.2.2). Catalysed by phosphomannomutase / phosphoglucomutase: IPA_03570.
* Riboflavin <=> FMN. CTP + Riboflavin <=> CDP + FMN (R08574, EC 2.7.1.161). Catalysed by riboflavin kinase, archaea type: IPA_00375.
* Thiamin diphosphate <=> Thiamin triphosphate. Thiamin diphosphate + ADP <=> Thiamin triphosphate + AMP (R11319, EC 2.7.4.3). Catalysed by adenylate kinase: IPA_09285.
* O-Succinyl-L-homoserine <=> 2-Oxobutanoate. O-Succinyl-L-homoserine + H2O <=> 2-Oxobutanoate + Succinate + Ammonia (R00999, EC 2.5.1.48). Catalysed by cystathionine gamma-synthase: IPA_06925.
* O-Succinyl-L-homoserine <=> L-Homocysteine. O-Succinyl-L-homoserine + Hydrogen sulfide <=> L-Homocysteine + Succinate (R01288, EC 2.5.1.48). Catalysed by cystathionine gamma-synthase: IPA_06925.
* Nicotinate D-ribonucleotide <=> Nicotinate. Nicotinate D-ribonucleotide + Diphosphate + ADP + Orthophosphate <=> Nicotinate + 5-Phospho-alpha-D-ribose 1-diphosphate + ATP + H2O + H+ (R01724, EC 6.3.4.21). Catalysed by nicotinate phosphoribosyltransferase: IPA_04760.
* NAD+ <=> Nicotinamide. NAD+ + Histone N6-acetyl-L-lysine + H2O <=> Nicotinamide + Histone-L-lysine + O-Acetyl-ADP-ribose + H+ (R10633, EC 2.3.1.286). Catalysed by NAD-dependent protein deacetylase/lipoamidase: IPA_08105.
* NAD+ <=> Nicotinamide. NAD+ + Protein N6-acetyl-L-lysine + H2O <=> Nicotinamide + Protein lysine + O-Acetyl-ADP-ribose + H+ (R10634, EC 2.3.1.286). Catalysed by NAD-dependent protein deacetylase/lipoamidase: IPA_08105.
* dCDP <=> dCMP. ATP + dCMP <=> ADP + dCDP (R01665, EC 2.7.4.25). Catalysed by CMP/dCMP kinase: IPA_09330.
* 4-Methyl-2-oxopentanoate <=> 3-Methylbutanoyl-CoA. 4-Methyl-2-oxopentanoate + CoA + 2 Oxidized ferredoxin <=> 3-Methylbutanoyl-CoA + CO2 + 2 Reduced ferredoxin + H+ (R08566, EC 1.2.7.7). Catalysed by 2-oxoisovalerate/pyruvate ferredoxin oxidoreductase gamma subunit: IPA_03975.
* Formate <=> CO2. Formate + NAD+ <=> H+ + CO2 + NADH (R00519, EC 1.17.1.9). Catalysed by formate dehydrogenase iron-sulfur subunit: IPA_06695.
* Indole <=> L-Tryptophan. L-Serine + Indole <=> L-Tryptophan + H2O (R00674, EC 4.2.1.20). Catalysed by tryptophan synthase beta chain: IPA_00325, IPA_08815.
* O-Phospho-L-serine <=> L-Cysteine. O-Phospho-L-serine + Hydrogen sulfide <=> L-Cysteine + Orthophosphate (R07274, EC 2.5.1.47). Catalysed by cysteine synthase: IPA_07535.
* Reduced FMN <=> Prenylated FMNH2. Dimethylallyl phosphate + Reduced FMN <=> Prenylated FMNH2 + Orthophosphate (R11225, EC 2.5.1.129). Catalysed by flavin prenyltransferase: IPA_04840.
* Methylamine <=> N-Methyl-L-glutamate. Methylamine + L-Glutamate <=> Ammonia + N-Methyl-L-glutamate (R01586, EC 2.1.1.21). Catalysed by methylamine---glutamate N-methyltransferase subunit A: IPA_07540.
* Propanoate <=> Propanoyl-CoA. ATP + Propanoate + CoA <=> ADP + Orthophosphate + Propanoyl-CoA (R00920, EC 6.2.1.13). Catalysed by acetate---CoA ligase (ADP-forming) subunit alpha: IPA_08920.
* Propanoate <=> Propanoyl-CoA. ATP + Propanoate + CoA <=> AMP + Diphosphate + Propanoyl-CoA (R00925, EC 6.2.1.1). Catalysed by acetyl-CoA synthetase: IPA_05465.
* N-Methylhydantoin <=> N-Carbamoylsarcosine. ATP + N-Methylhydantoin + 2 H2O <=> ADP + Orthophosphate + N-Carbamoylsarcosine (R03187, EC 3.5.2.14). Catalysed by N-methylhydantoinase A: IPA_07940; N-methylhydantoinase B: IPA_09800.
* D-Glucose 6-phosphate <=> 1D-myo-Inositol 3-phosphate (R07324, EC 5.5.1.4). Catalysed by myo-inositol-1-phosphate synthase: IPA_04940.
* Cys-Gly <=> Glycine + L-Cysteine. Cys-Gly + H2O <=> L-Cysteine + Glycine (R00899, EC 3.4.11.1). Catalysed by leucyl aminopeptidase: IPA_09655.
* R-S-Cysteinylglycine <=> S-Substituted L-cysteine. R-S-Cysteinylglycine + H2O <=> S-Substituted L-cysteine + Glycine (R04951, EC 3.4.11.1). Catalysed by leucyl aminopeptidase: IPA_09655.
* ITP <=> IDP. ITP + H2O <=> IDP + Orthophosphate (R00719, EC 3.6.1.73). Catalysed by inosine/xanthosine triphosphatase: yjjX (IPA_09030).
* ITP <=> IMP. ITP + H2O <=> IMP + Diphosphate (R00720, EC 3.6.1.66). Catalysed by XTP/dITP diphosphohydrolase: IPA_05180.
* ITP <=> IDP. ATP + IDP <=> ADP + ITP (R00722, EC 2.7.4.6). Catalysed by nucleoside-diphosphate kinase: IPA_09725.
* Dolichyl phosphate D-mannose <=> GDP-mannose + Dolichyl phosphate. GDP-mannose + Dolichyl phosphate <=> GDP + Dolichyl phosphate D-mannose (R01009, EC 2.4.1.83). Catalysed by dolichol-phosphate mannosyltransferase: IPA_00060.
* O-Acetyl-L-homoserine <=> L-Homocysteine. O-Acetyl-L-homoserine + Thiosulfate + Thioredoxin + H+ <=> L-Homocysteine + Sulfite + Thioredoxin disulfide + Acetate (R02026). Catalysed by cystathionine gamma-synthase: IPA_06925.
* Nicotinamide D-ribonucleotide <=> NAD+. ATP + Nicotinamide D-ribonucleotide <=> Diphosphate + NAD+ (R00137, EC 2.7.7.1). Catalysed by nicotinamide-nucleotide adenylyltransferase: IPA_04455.
* 3-Oxoacyl-[acyl-carrier protein] <=> (3R)-3-Hydroxyacyl-[acyl-carrier protein]. (3R)-3-Hydroxyacyl-[acyl-carrier protein] + NADP+ <=> 3-Oxoacyl-[acyl-carrier protein] + NADPH + H+ (R02767, EC 1.1.1.100). Catalysed by 3-oxoacyl-[acyl-carrier protein] reductase: IPA_00355.
* XTP <=> Xanthosine 5'-phosphate. XTP + H2O <=> Xanthosine 5'-phosphate + Diphosphate (R02720, EC 3.6.1.66). Catalysed by XTP/dITP diphosphohydrolase: IPA_05180.
* Vinylacetyl-CoA <=> Crotonoyl-CoA (R03031, EC 5.3.3.3). Catalysed by 4-hydroxybutyryl-CoA dehydratase / vinylacetyl-CoA-Delta-isomerase: IPA_02940.
* O-Acetyl-L-homoserine <=> L-Cystathionine. O-Acetyl-L-homoserine + L-Cysteine <=> L-Cystathionine + Acetate (R03217, EC 2.5.1.48). Catalysed by cystathionine gamma-synthase: IPA_06925.
* Carbamate <=> Carbamoyl phosphate. ATP + Carbamate <=> ADP + Carbamoyl phosphate (R01395, EC 6.3.5.5). Catalysed by carbamoyl-phosphate synthase large subunit: IPA_04155; carbamoyl-phosphate synthase small subunit: IPA_04160.
* Glutaminyl-tRNA <=> L-Glutamyl-tRNA(Gln). Glutaminyl-tRNA + L-Glutamate + Orthophosphate + ADP <=> L-Glutamyl-tRNA(Gln) + L-Glutamine + ATP + H2O (R03905, EC 6.3.5.7). Catalysed by aspartyl-tRNA(Asn)/glutamyl-tRNA(Gln) amidotransferase subunit A: IPA_05640; aspartyl-tRNA(Asn)/glutamyl-tRNA(Gln) amidotransferase subunit B: IPA_01810; glutamyl-tRNA(Gln) amidotransferase subunit E: IPA_05390; glutamyl-tRNA(Gln) amidotransferase subunit D: IPA_09820.
* L-Selenocysteine <=> L-Selenocystathionine. O-Phosphorylhomoserine + L-Selenocysteine <=> L-Selenocystathionine + Orthophosphate (R04944, EC 2.5.1.48). Catalysed by cystathionine gamma-synthase: IPA_06925.
* Selenohomocysteine <=> L-Selenomethionine. Selenohomocysteine + 5-Methyltetrahydropteroyltri-L-glutamate <=> L-Selenomethionine + Tetrahydropteroyltri-L-glutamate (R09365, EC 2.1.1.14). Catalysed by 5-methyltetrahydropteroyltriglutamate--homocysteine methyltransferase: IPA_09605, IPA_09610.
* L-Selenomethionine <=> Selenomethionyl-tRNA(Met). ATP + L-Selenomethionine + tRNA(Met) <=> AMP + Diphosphate + Selenomethionyl-tRNA(Met) (R04773, EC 6.1.1.10). Catalysed by methionyl-tRNA synthetase: IPA_02220.
* L-Selenocysteine <=> L-Selenocystathionine. O-Succinyl-L-homoserine + L-Selenocysteine <=> L-Selenocystathionine + Succinate (R04946, EC 2.5.1.48). Catalysed by cystathionine gamma-synthase: IPA_06925.

Other genes on the map
* IPA_00830: ATP synthase subunit [K02117; EC 7.1.2.2, 7.2.2.1]
* IPA_00180: V-type ATP synthase subunit [K02118]
* IPA_00185: ATP synthase subunit [K02120]
* IPA_08180: V/A-type H+/Na+-transporting ATPase subunit E [K02121]
* IPA_00195: ATPase [K02124]

This pathway is Metabolic pathways - Ignicoccus pacificus.
KEGG pathway ipc01100

Modules complete in this genome
* C10-C20 isoprenoid biosynthesis, bacteria (M00364)
* C10-C20 isoprenoid biosynthesis, archaea (M00365)
* Adenine ribonucleotide biosynthesis, IMP => ADP,ATP (M00049)
* Pyrimidine ribonucleotide biosynthesis, UMP => UDP/UTP,CDP/CTP (M00052)
* beta-Oxidation, acyl-CoA synthesis (M00086)
* PRPP biosynthesis, ribose-5P => PRPP (M00005)
* Pentose phosphate pathway, archaea, fructose-6P => ribose-5P (M00580)
* Leucine biosynthesis, 2-oxoisovalerate => 2-oxoisocaproate (M00432)
* Pyruvate oxidation, pyruvate => acetyl-CoA (M00307)
* dTDP-L-Rha biosynthesis, Glc-1P => dTDP-L-Rha (M00793)
* Pyridoxal phosphate biosynthesis, R5P + glyceraldehyde-3P + glutamine => pyridoxal-P (M00916)
* Sulfur reduction, sulfur => sulfide (M00986)
